Sphingolipid metabolism in Lacticaseibacillus paracasei subsp. paracasei Lpp189
Subsystem of Lactobacillus paracasei subsp. paracasei Lpp189 (Tjmoutinho/Lactobacillus), a genome-scale metabolic model of Lacticaseibacillus paracasei subsp. paracasei Lpp189. It holds 4 reactions and 4 genes.
The model file names no subsystems; reactions are grouped by the subsystem or pathway that their identifiers have in BiGG, VMH, KEGG or MetaCyc, so a group may be only a fragment of its pathway.

- H2O + LacCer <-> Galactose + Glucocerebroside in the cytosol. beta-D-Galactosyl-1,4-beta-D-glucosylceramide galactohydrolase (EC 3.2.1.23), encoded by 1256203_._3_._peg_._1427.
- H2O + LacCer <-> beta D-Galactose + Glucocerebroside in the cytosol. beta-D-Galactosyl-1,4-beta-D-glucosylceramide galactohydrolase (EC 3.2.1.23), encoded by 1256203_._3_._peg_._1427.
- H2O + Sphingomyelin <-> H+ + Ceramide + Phosphocholine in the cytosol. Sphingomyelin cholinephosphohydrolase (EC 3.1.4.12), encoded by 1256203_._3_._peg_._1166.
- Neu5Ac + Cerebroside <-> H2O + GM4 in the cytosol. Acylneuraminyl hydrolase (EC 3.2.1.18), encoded by 1256203_._3_._peg_._1112 or 1256203_._3_._peg_._1624.